Inositol phosphate metabolism in Escherichia coli KTE42
Subsystem of AGORA2 Escherichia coli KTE42, a genome-scale metabolic model of Escherichia coli KTE42, version 2.01. It holds 11 reactions and 10 genes.

1. 1-Phosphatidyl-1D-Myo-Inositol-3, 4-Bisphosphate 4-Phosphohydrolase, EC 3.1.3.66
   Water + 1-phosphatidyl-1D-myo-inositol 3,4-bisphosphate(5-) → 1-phosphatidyl-1D-myo-inositol 3-phosphate(3-) + hydrogenphosphate  (cytosol)
   Genes: WGE_RS19695

2. Inositol-1, 4, 5-Trisphosphate 3-Kinase
   ATP + 1D-myo-inositol 1,4,5-trisphosphate(6-) → ADP + proton + 1D-myo-inositol 1,3,4,5-tetrakisphosphate(8-)  (cytosol)
   Genes: WP_000570539.1 or WGE_RS14195

3. Inositol-1, 3, 4, 5-Trisphosphate 5-Phosphatase
   Water + 1D-myo-inositol 1,3,4,5-tetrakisphosphate(8-) → 1D-myo-inositol 1,3,4-trisphosphate(6-) + hydrogenphosphate  (cytosol)
   Genes: WP_000589409.1

4. Inositol-1, 4, 5-Trisphosphate 5-Phosphatase
   Water + 1D-myo-inositol 1,4,5-trisphosphate(6-) → (1R,2R,3R,4R,5R,6S)-2,3,5,6-tetrahydroxy-4-(phosphonatooxy)cyclohexyl phosphate + hydrogenphosphate  (cytosol)
   Genes: WP_000589409.1

5. Myo-Inositol 1-Phosphatase, EC 3.1.3.25
   Water + 1D-myo-inositol 1-phosphate(2-) → myo-inositol + hydrogenphosphate  (cytosol)
   Genes: WGE_RS06455

6. Inositol-3, 4-Bisphosphate 4-Phosphatase, EC 3.1.3.66
   Water + 1D-myo-Inositol 3,4-bisphosphate → 1D-myo-inositol 3-phosphate(2-) + hydrogenphosphate  (cytosol)
   Genes: WGE_RS19695

7. Myo-Inositol 3-Phosphatase, EC 3.1.3.25
   Water + 1D-myo-inositol 3-phosphate(2-) → myo-inositol + hydrogenphosphate  (cytosol)
   Genes: WGE_RS06455

8. Myo-Inositol 4-Phosphatase, EC 3.1.3.25
   Water + 1D-myo-inositol 4-phosphate(2-) → myo-inositol + hydrogenphosphate  (cytosol)
   Genes: WGE_RS06455

9. myo-Inositol-hexakisphosphate 6-phosphohydrolase
   Water + myo-inositol hexakisphosphate(12-) ⇌ myo-inositol 1,3,4,5,6-pentakisphosphate(10-) + hydrogenphosphate  (cytosol)
   Genes: WP_001132955.1 or WGE_RS18890

10. Phosphatidylinositol-3,4,5-trisphosphate 3-phosphohydrolase
   Water + 1-phosphatidyl-1D-myo-inositol 3,4,5-trisphosphate(7-) ⇌ phosphatidylinositol 4,5-bisphosphate + hydrogenphosphate  (cytosol)
   Genes: WP_000949118.1

11. ATP:1-phosphatidyl-1D-myo-inositol-4-phosphate 5-phosphotransferase
   ATP + 1-phosphatidyl-1D-myo-inositol 4-phosphate(3-) ⇌ ADP + proton + phosphatidylinositol 4,5-bisphosphate  (cytosol)
   Genes: WP_000818618.1 or WP_000193393.1

Genes: WGE_RS19695, WP_000589409.1, WP_000570539.1, WGE_RS14195, WGE_RS06455, WP_001132955.1, WGE_RS18890, WP_000949118.1, WP_000818618.1, WP_000193393.1